Cardiolipin Biosynthesis CL(a-13:0/i-15:0/17:0/21:0) (SMP0396012)

Organism: Homo sapiens
Category: Metabolite Pathway / Metabolic

Summary
Cardiolipin (CL) is an important component of the inner mitochondrial membrane where it constitutes about 20% of the total lipid composition. It is essential for the optimal function of numerous enzymes that are involved in mitochondrial energy metabolism (Wikipedia). Cardiolipin biosynthesis occurs mainly in the mitochondria, but there also exists an alternative synthesis route for CDP-diacylglycerol that takes place in the endoplasmic reticulum. This second route may supplement this pathway. All membrane-localized enzymes are coloured dark green in the image. First, dihydroxyacetone phosphate (or glycerone phosphate) from glycolysis is used by the cytosolic enzyme glycerol-3-phosphate dehydrogenase [NAD(+)] to synthesize sn-glycerol 3-phosphate. Second, the mitochondrial outer membrane enzyme glycerol-3-phosphate acyltransferase esterifies an acyl-group to the sn-1 position of sn-glycerol 3-phosphate to form 1-acyl-sn-glycerol 3-phosphate (lysophosphatidic acid or LPA). Third, the enzyme 1-acyl-sn-glycerol-3-phosphate acyltransferase converts LPA into phosphatidic acid (PA or 1,2-diacyl-sn-glycerol 3-phosphate) by esterifying an acyl-group to the sn-2 position of the glycerol backbone. PA is then transferred to the inner mitochondrial membrane to continue cardiolipin synthesis. Fourth, magnesium-dependent phosphatidate cytidylyltransferase catalyzes the conversion of PA into CDP-diacylglycerol. Fifth, CDP-diacylglycerol--glycerol-3-phosphate 3-phosphatidyltransferase synthesizes phosphatidylglycerophosphate (PGP). Sixth, phosphatidylglycerophosphatase and protein-tyrosine phosphatase dephosphorylates PGP to form phosphatidylglycerol (PG). Last, cardiolipin synthase catalyzes the synthesis of cardiolipin by transferring a phosphatidyl group from a second CDP-diacylglycerol to PG. It requires a divalent metal cation cofactor.

Proteins
Glycerol-3-phosphate dehydrogenase [NAD(+)], cytoplasmic (GPD1, P21695); 1-Acyl-sn-glycerol-3-phosphate acyltransferase epsilon (AGPAT5, Q9NUQ2); Phosphatidate cytidylyltransferase 2 (CDS2, O95674); CDP-diacylglycerol--glycerol-3-phosphate 3-phosphatidyltransferase, mitochondrial (PGS1, Q32NB8); Phosphatidylglycerophosphatase and protein-tyrosine phosphatase 1 (PTPMT1, Q8WUK0); Cardiolipin synthase (CRLS1, Q9UJA2); Glycerol-3-phosphate acyltransferase

Genes in the diagram
GPAM

Metabolites
Anteisotridecanoyl-CoA; CDP-DG(a-13:0/i-15:0); Coenzyme A; Cytidine monophosphate; Cytidine triphosphate; Dihydroxyacetone phosphate; Glycerol 3-phosphate; Hydrogen Ion; Isopentadecanoyl-CoA; LysoPA(a-13:0/0:0); NAD; NADH; PA(a-13:0/i-15:0); PG(16:0/16:0); PGP(a-13:0/i-15:0); Phosphate; Pyrophosphate; Water

Reactions among these elements
1. Dihydroxyacetone phosphate + NADH => Glycerol 3-phosphate + NAD; catalysed by Glycerol-3-phosphate dehydrogenase [NAD(+)], cytoplasmic (GPD1)
2. Anteisotridecanoyl-CoA + Glycerol 3-phosphate => Coenzyme A + LysoPA(a-13:0/0:0); catalysed by Glycerol-3-phosphate acyltransferase (GPAM)
3. LysoPA(a-13:0/0:0) + Isopentadecanoyl-CoA => PA(a-13:0/i-15:0) + Coenzyme A; catalysed by 1-Acyl-sn-glycerol-3-phosphate acyltransferase epsilon (AGPAT5)
4. Cytidine triphosphate + PA(a-13:0/i-15:0) => Pyrophosphate + CDP-DG(a-13:0/i-15:0); catalysed by Phosphatidate cytidylyltransferase 2 (CDS2)
5. CDP-DG(a-13:0/i-15:0) + Glycerol 3-phosphate => PGP(a-13:0/i-15:0) + Cytidine monophosphate; catalysed by CDP-diacylglycerol--glycerol-3-phosphate 3-phosphatidyltransferase, mitochondrial (PGS1)

References
PMID 16678169, PMID 21173190, PMID 22409430, PMID 16460752, PMID 24549054, PMID 7772607, PMID 14702039, PMID 17974005